Organism: Escherichia coli (strain K12)
Category: Metabolite Pathway / Metabolic
Propagated by homology from SMP0001062

Description
Phospholipids are membrane components in E. coli. The major phospholipids of E. coli are phosphatidylethanolamine, phosphatidylglycerol, and cardiolipin. All phospholipids contain sn-glycerol-3-phosphate esterified with fatty acids at the sn-1 and sn-2 positions. The reaction starts from a glycerone phosphate (dihydroxyacetone phosphate) produced in glycolysis. The glycerone phosphate is transformed into an sn-glycerol 3-phosphate (glycerol 3 phosphate) by NADPH-driven glycerol-3-phosphate dehydrogenase. sn-Glycerol 3-phosphate is transformed to a 1-acyl-sn-glycerol 3-phosphate (lysophosphatidic acid). This can be achieved by an sn-glycerol-3-phosphate acyltransferase that interacts either with a long-chain acyl-CoA or with an acyl-[acp]. The 1-acyl-sn-glycerol 3-phosphate is transformed into a 1,2-diacyl-sn-glycerol 3-phosphate (phosphatidic acid) through a 1-acylglycerol-3-phosphate O-acyltransferase. This compound is then converted into a CPD-diacylglycerol through a CTP phosphatidate cytididyltransferase. CPD-diacylglycerol can be transformed either into an L-1-phosphatidylserine or an L-1-phosphatidylglycerol-phosphate through a phosphatidylserine synthase or a phosphatidylglycerophosphate synthase, respectively. The L-1-phosphatidylserine transforms into L-1-phosphatidylethanolamine through a phosphatidylserine decarboxylase. On the other hand, L-1-phosphatidylglycerol-phosphate gets transformed into an L-1-phosphatidyl-glycerol through a phosphatidylglycerophosphatase. These 2 products combine to produce a cardiolipin and an ethanolamine. The L-1 phosphatidyl-glycerol can also interact with cardiolipin synthase resulting in a glycerol and a cardiolipin.

References
PMID 10074094, PMID 6251087, PMID 6997313, PMID 2002065, PMID 9205837, PMID 9278503, PMID 2846510, PMID 16738553, PMID 8905232, PMID 3003065, PMID 8195097, PMID 9097040

Pathway: test_lipid_pathway_julia (SMP0598970)